Path2Models BMID000000142415: Phosphonate and phosphinate metabolism
Organism: Brachyspira pilosicoli B2904
2 reactions and 2 genes.
The model assigns no subsystems; reactions are grouped by the KEGG pathway of their KEGG reaction, so a group may be only a fragment of its pathway. Arrows are two-way because the pipeline did not curate directions.

1. acetyl-CoA:demethylphosphinothricin N-acetyltransferase, EC 2.3.1.-
   H(+) + CoA + N-acetyl demethylphosphinothricin <=> acetyl-CoA(4-) + demethyl-phosphinothricin  (intracellular)
   Genes: B2904_orf1335
   KEGG R08871

2. alpha-D-Ribose-1,2-cyclic-phosphate-5-phosphate + H2O <=> D-Ribose 1,5-bisphosphate, EC 3.1.4.55
   kegg_C20440 + H2O <=> alpha-D-ribose 1,5-bisphosphate  (intracellular)
   Genes: B2904_orf984
   KEGG R10205

Genes: B2904_orf1335, B2904_orf984